One subsystem of 1334_or_mb1_mdr_rdr_dp_mb2_lib_bz_fix (JorgeAEP/JorgeEspejel_MasterThesis), a genome-scale metabolic model of an organism or community that the file does not name: 3 reactions and 6 genes.
The model file names no subsystems; reactions are grouped by the subsystem or pathway that their identifiers have in BiGG, VMH, KEGG or MetaCyc, so a group may be only a fragment of its pathway.

1. DGAK
   Alpha D-glucose -> D-Fructose  (cytosol)
   Genes: BIPGIN_04239

2. Mannose 1 phosphate guanylyltransferase, EC 2.7.7.13
   GTP + H+ + D-Mannose 1-phosphate -> GDP-D-mannose + Diphosphate  (cytosol)
   Genes: BIPGIN_00380
   Rhea 15229, 15230; KEGG R00885; MetaNetX MNXR101375

3. D sorbitol dehydrogenase  D fructose producing, EC 1.1.1.14, 1.1.1.15
   NAD+ + D-Sorbitol -> D-Fructose + H+ + NADH  (cytosol)
   Genes: BIPGIN_02196 or BIPGIN_03398 or BIPGIN_04075 or BIPGIN_04240
   Rhea 33031, 33032; KEGG R00875; MetaNetX MNXR104283

Subsystem: Fructose and mannose metabolism